One subsystem of AGORA2 Escherichia coli O111 H str 11128, a genome-scale metabolic model of Escherichia coli O111 H str 11128, version 2.01: 1141 reactions (part 3 of 5).

449. Dextrorphan O-Glucuronide diffusion extracellular to periplasm
   Dextrorphan O-Glucuronide [extracellular space] <-> Dextrorphan O-Glucuronide [periplasm]

450. Glucuronate transport in via proton symport Dextrorphan O-Glucuronide, periplasmatic
   Dextrorphan O-Glucuronide [periplasm] + proton [periplasm] -> Dextrorphan O-Glucuronide [cytosol] + proton [cytosol]

451. beta-glucuronidase reaction product export Dextrorphan, periplasmatic
   Dextrorphan [cytosol] -> Dextrorphan [periplasm]

452. Dextrorphan diffusion extracellular to periplasm
   Dextrorphan [extracellular space] <-> Dextrorphan [periplasm]

453. Efavirenz Glucuronide diffusion extracellular to periplasm
   Efavirenz Glucuronide [extracellular space] <-> Efavirenz Glucuronide [periplasm]

454. Glucuronate transport in via proton symport Efavirenz Glucuronide, periplasmatic
   Efavirenz Glucuronide [periplasm] + proton [periplasm] -> Efavirenz Glucuronide [cytosol] + proton [cytosol]

455. beta-glucuronidase reaction product export Efavirenz, periplasmatic
   Efavirenz [cytosol] -> Efavirenz [periplasm]

456. Efavirenz diffusion extracellular to periplasm
   Efavirenz [extracellular space] <-> Efavirenz [periplasm]

457. Eltrombopag Glucuronide (M2) diffusion extracellular to periplasm
   Eltrombopag Glucuronide (M2) [extracellular space] <-> Eltrombopag Glucuronide (M2) [periplasm]

458. Glucuronate transport in via proton symport Eltrombopag Glucuronide (M2), periplasmatic
   Eltrombopag Glucuronide (M2) [periplasm] + proton [periplasm] -> Eltrombopag Glucuronide (M2) [cytosol] + proton [cytosol]

459. Eltrombopag M3 (Glucuronide Conjugate) diffusion extracellular to periplasm
   Eltrombopag M3 (Glucuronide Conjugate) [extracellular space] <-> Eltrombopag M3 (Glucuronide Conjugate) [periplasm]

460. Glucuronate transport in via proton symport Eltrombopag M3 (Glucuronide Conjugate), periplasmatic
   Eltrombopag M3 (Glucuronide Conjugate) [periplasm] + proton [periplasm] -> Eltrombopag M3 (Glucuronide Conjugate) [cytosol] + proton [cytosol]

461. Eltrombopag M4 (Glucuronide Conjugate) diffusion extracellular to periplasm
   Eltrombopag M4 (Glucuronide Conjugate) [extracellular space] <-> Eltrombopag M4 (Glucuronide Conjugate) [periplasm]

462. Glucuronate transport in via proton symport Eltrombopag M4 (Glucuronide Conjugate), periplasmatic
   Eltrombopag M4 (Glucuronide Conjugate) [periplasm] + proton [periplasm] -> Eltrombopag M4 (Glucuronide Conjugate) [cytosol] + proton [cytosol]

463. beta-glucuronidase reaction product export Eltrombopag, periplasmatic
   Eltrombopag [cytosol] -> Eltrombopag [periplasm]

464. Eltrombopag diffusion extracellular to periplasm
   Eltrombopag [extracellular space] <-> Eltrombopag [periplasm]

465. 17beta-estradiol 3-glucosiduronic acid diffusion extracellular to periplasm
   17beta-estradiol 3-glucosiduronic acid [extracellular space] <-> 17beta-estradiol 3-glucosiduronic acid [periplasm]

466. Glucuronate transport in via proton symport estradiol-17-glucuronide, periplasmatic
   17beta-estradiol 3-glucosiduronic acid [periplasm] + proton [periplasm] -> 17beta-estradiol 3-glucosiduronic acid [cytosol] + proton [cytosol]

467. beta-glucuronidase reaction product export estradiol, periplasmatic
   Estradiol c [cytosol] -> Estradiol c [periplasm]

468. estradiol diffusion extracellular to periplasm
   Estradiol c [extracellular space] <-> Estradiol c [periplasm]

469. 16-Glucuronide-estriol diffusion extracellular to periplasm
   16-Glucuronide-estriol [extracellular space] <-> 16-Glucuronide-estriol [periplasm]

470. Glucuronate transport in via proton symport estriol-16-glucuronide, periplasmatic
   16-Glucuronide-estriol [periplasm] + proton [periplasm] -> 16-Glucuronide-estriol [cytosol] + proton [cytosol]

471. beta-glucuronidase reaction product export estriol, periplasmatic
   Estriol c [cytosol] -> Estriol c [periplasm]

472. estriol diffusion extracellular to periplasm
   Estriol c [extracellular space] <-> Estriol c [periplasm]

473. estrone 3-glucosiduronic acid diffusion extracellular to periplasm
   estrone 3-glucosiduronic acid [extracellular space] <-> estrone 3-glucosiduronic acid [periplasm]

474. Glucuronate transport in via proton symport Estrone-3-glucuronide, periplasmatic
   estrone 3-glucosiduronic acid [periplasm] + proton [periplasm] -> estrone 3-glucosiduronic acid [cytosol] + proton [cytosol]

475. estrone diffusion extracellular to periplasm
   Estrone cytosol [extracellular space] <-> Estrone cytosol [periplasm]

476. beta-glucuronidase reaction product export estrone, periplasmatic
   Estrone cytosol [cytosol] -> Estrone cytosol [periplasm]

477. etha[c] diffusion extracellular to periplasm
   Ethanolamine [extracellular space] <-> Ethanolamine [periplasm]

478. Ethanolamine transport in via proton symport, periplasmatic
   Ethanolamine [periplasm] + proton [periplasm] -> Ethanolamine [cytosol] + proton [cytosol]

479. ethanesulfonate diffusion extracellular to periplasm
   ethanesulfonate [extracellular space] <-> ethanesulfonate [periplasm]

480. ethanesulfonate transport via ABC system, periplasmatic
   ATP [cytosol] + ethanesulfonate [periplasm] + Water [cytosol] -> ADP [cytosol] + ethanesulfonate [cytosol] + proton [cytosol] + hydrogenphosphate [cytosol]

481. ethanol diffusion extracellular to periplasm
   Ethanol [extracellular space] <-> Ethanol [periplasm]

482. ethanol reversible transport via proton symport, periplasmatic
   Ethanol [periplasm] + proton [periplasm] <-> Ethanol [cytosol] + proton [cytosol]

483. Ezetimibe Glucuronide diffusion extracellular to periplasm
   Ezetimibe Glucuronide [extracellular space] <-> Ezetimibe Glucuronide [periplasm]

484. Glucuronate transport in via proton symport Ezetimibe Glucuronide, periplasmatic
   Ezetimibe Glucuronide [periplasm] + proton [periplasm] -> Ezetimibe Glucuronide [cytosol] + proton [cytosol]

485. beta-glucuronidase reaction product export Ezetimibe, periplasmatic
   Ezetimibe [cytosol] -> Ezetimibe [periplasm]

486. Ezetimibe diffusion extracellular to periplasm
   Ezetimibe [extracellular space] <-> Ezetimibe [periplasm]

487. formaldehyde diffusion extracellular to periplasm
   formaldehyde [extracellular space] <-> formaldehyde [periplasm]

488. Free Diffusion, periplasmatic
   formaldehyde [periplasm] <-> formaldehyde [cytosol]

489. 5-Fluorocytosine diffusion extracellular to periplasm
   5-Fluorocytosine [extracellular space] <-> 5-Fluorocytosine [periplasm]

490. 5-fluorocytosine transport via Faciliated Diffusion, periplasmatic
   5-Fluorocytosine [periplasm] <-> 5-Fluorocytosine [cytosol]

491. Fe2+ diffusion extracellular to periplasm
   Fe2+ [extracellular space] <-> Fe2+ [periplasm]

492. iron (II) transport via ABC system, periplasmatic
   ATP [cytosol] + Fe2+ [periplasm] + Water [cytosol] -> ADP [cytosol] + Fe2+ [cytosol] + proton [cytosol] + hydrogenphosphate [cytosol]

493. Fe3+ diffusion extracellular to periplasm
   Fe3+ [extracellular space] <-> Fe3+ [periplasm]

494. iron (III) transport via ABC system, periplasmatic, EC 3.6.3.30
   ATP [cytosol] + Fe3+ [periplasm] + Water [cytosol] -> ADP [cytosol] + Fe3+ [cytosol] + proton [cytosol] + hydrogenphosphate [cytosol]

495. iron III transport, periplasmatic
   Fe3+ [periplasm] -> Fe3+ [cytosol]

496. Ferrichrome diffusion extracellular to periplasm
   Ferrichrome [extracellular space] <-> Ferrichrome [periplasm]

497. Ferrichrome transport via ABC module, periplasmatic, EC 3.6.3.34
   ATP [cytosol] + Ferrichrome [periplasm] + Water [cytosol] -> ADP [cytosol] + Ferrichrome [cytosol] + proton [cytosol] + hydrogenphosphate [cytosol]

498. Folate secretion, periplasmatic
   Folate [cytosol] -> Folate [periplasm]

499. Folate diffusion extracellular to periplasm
   Folate [extracellular space] <-> Folate [periplasm]

500. Formate diffusion extracellular to periplasm
   Formate [extracellular space] <-> Formate [periplasm]

501. formate transport in via proton symport, periplasmatic
   Formate [periplasm] + proton [periplasm] <-> Formate [cytosol] + proton [cytosol]

502. D-Fructuronate diffusion extracellular to periplasm
   D-Fructuronate [extracellular space] <-> D-Fructuronate [periplasm]

503. D-fructuronate transport via proton symport, reversible, periplasmatic
   D-Fructuronate [periplasm] + proton [periplasm] <-> D-Fructuronate [cytosol] + proton [cytosol]

504. D-Fructose diffusion extracellular to periplasm
   D-Fructose [extracellular space] <-> D-Fructose [periplasm]

505. D-fructose transport via PEP:Pyr PTS, periplasmatic
   D-Fructose [periplasm] + Phosphoenolpyruvate [cytosol] -> D-Fructose 1-phosphate [cytosol] + Pyruvate [cytosol]

506. L-Fucose 1-phosphate diffusion extracellular to periplasm
   L-Fucose 1-phosphate [extracellular space] <-> L-Fucose 1-phosphate [periplasm]

507. Fucose 1-phosphate transport via phosphate antiport, periplasmatic
   L-Fucose 1-phosphate [periplasm] + 2 hydrogenphosphate [cytosol] <-> L-Fucose 1-phosphate [cytosol] + 2 hydrogenphosphate [periplasm]

508. Fumarate diffusion extracellular to periplasm
   Fumarate [extracellular space] <-> Fumarate [periplasm]

509. Fumarate transport via proton symport (2 H), periplasmatic
   Fumarate [periplasm] + 2 proton [periplasm] -> Fumarate [cytosol] + 2 proton [cytosol]

510. Fumarate transport via diffusion, periplasmatic
   Fumarate [cytosol] <-> Fumarate [periplasm]

511. fumarate irreversible transport via symport, periplasmatic
   Fumarate [periplasm] + proton [periplasm] -> Fumarate [cytosol] + proton [cytosol]

512. fluvstatin-glucuronide diffusion extracellular to periplasm
   fluvstatin-glucuronide [extracellular space] <-> fluvstatin-glucuronide [periplasm]

513. Glucuronate transport in via proton symport fluvstatin-glucuronide, periplasmatic
   fluvstatin-glucuronide [periplasm] + proton [periplasm] -> fluvstatin-glucuronide [cytosol] + proton [cytosol]

514. des-isopropyl-dihydro-fluvastatin-tetranor-glucuronide diffusion extracellular to periplasm
   des-isopropyl-dihydro-fluvastatin-tetranor-glucuronide [extracellular space] <-> des-isopropyl-dihydro-fluvastatin-tetranor-glucuronide [periplasm]

515. Glucuronate transport in via proton symport des-isopropyl-dihydro-fluvastatin-tetranor-glucuronide, periplasmatic
   des-isopropyl-dihydro-fluvastatin-tetranor-glucuronide [periplasm] + proton [periplasm] -> des-isopropyl-dihydro-fluvastatin-tetranor-glucuronide [cytosol] + proton [cytosol]

516. beta-glucuronidase reaction product export des-isopropyl-dihydro-fluvastatin-tetranor, periplasmatic
   des-isopropyl-dihydro-fluvastatin-tetranor [cytosol] -> des-isopropyl-dihydro-fluvastatin-tetranor [periplasm]

517. des-isopropyl-dihydro-fluvastatin-tetranor diffusion extracellular to periplasm
   des-isopropyl-dihydro-fluvastatin-tetranor [extracellular space] <-> des-isopropyl-dihydro-fluvastatin-tetranor [periplasm]

518. beta-glucuronidase reaction product export fluvastatin, periplasmatic
   fluvastatin [cytosol] -> fluvastatin [periplasm]

519. fluvastatin diffusion extracellular to periplasm
   fluvastatin [extracellular space] <-> fluvastatin [periplasm]

520. D-Glucose 6-phosphate diffusion extracellular to periplasm
   D-Glucose 6-phosphate [extracellular space] <-> D-Glucose 6-phosphate [periplasm]

521. Glucose-6-phosphate transport via phosphate antiport, periplasmatic
   D-Glucose 6-phosphate [periplasm] + 2 hydrogenphosphate [cytosol] -> D-Glucose 6-phosphate [cytosol] + 2 hydrogenphosphate [periplasm]

522. D-Galactonate diffusion extracellular to periplasm
   D-Galactonate [extracellular space] <-> D-Galactonate [periplasm]

523. D-galactonate transport via proton symport, reversible, periplasmatic
   D-Galactonate [periplasm] + proton [periplasm] <-> D-Galactonate [cytosol] + proton [cytosol]

524. D-Galactarate diffusion extracellular to periplasm
   D-Galactarate [extracellular space] <-> D-Galactarate [periplasm]

525. galactarate transport in via proton symport, periplasmatic
   D-Galactarate [periplasm] + proton [periplasm] <-> D-Galactarate [cytosol] + proton [cytosol]

526. galactitol diffusion extracellular to periplasm
   galactitol [extracellular space] <-> galactitol [periplasm]

527. Galactitol transport via PEP:Pyr PTS, periplasmatic
   galactitol [periplasm] + Phosphoenolpyruvate [cytosol] -> Galactitol 1-phosphate [cytosol] + Pyruvate [cytosol]

528. galacturonate transport in via proton symport, periplasmatic
   D-Galacturonate [cytosol] + proton [cytosol] <-> D-Galacturonate [periplasm] + proton [periplasm]

529. D-Galacturonate diffusion extracellular to periplasm
   D-Galacturonate [extracellular space] <-> D-Galacturonate [periplasm]

530. D-Galactose diffusion extracellular to periplasm
   D-Galactose [extracellular space] <-> D-Galactose [periplasm]

531. D-galactose transport via ABC system, periplasmatic, EC 3.6.3.17
   ATP [cytosol] + D-Galactose [periplasm] + Water [cytosol] -> ADP [cytosol] + D-Galactose [cytosol] + proton [cytosol] + hydrogenphosphate [cytosol]

532. Galactose Transport (Uniport), periplasmatic
   D-Galactose [periplasm] <-> D-Galactose [cytosol]

533. D-Galactose Transport via Proton Symport, periplasmatic
   D-Galactose [periplasm] + 2 proton [periplasm] -> D-Galactose [cytosol] + 2 proton [cytosol]

534. D-Glucosamine diffusion extracellular to periplasm
   D-Glucosamine [extracellular space] <-> D-Glucosamine [periplasm]

535. D-glucosamine transport via PEP:Pyr PTS, periplasmatic
   D-Glucosamine [periplasm] + Phosphoenolpyruvate [cytosol] -> D-Glucosamine 6-phosphate [cytosol] + Pyruvate [cytosol]

536. gamma-butyrobetaine transport, periplasmatic
   gamma-butyrobetaine [cytosol] -> gamma-butyrobetaine [periplasm]

537. glucuronide-conjugate of 3-methoxy-acetaminophen diffusion extracellular to periplasm
   glucuronide-conjugate of 3-methoxy-acetaminophen [extracellular space] <-> glucuronide-conjugate of 3-methoxy-acetaminophen [periplasm]

538. Glucuronate transport in via proton symport glucuronide-conjugate of 3-methoxy-acetaminophen, periplasmatic
   glucuronide-conjugate of 3-methoxy-acetaminophen [periplasm] + proton [periplasm] -> glucuronide-conjugate of 3-methoxy-acetaminophen [cytosol] + proton [cytosol]

539. D-gluconate diffusion extracellular to periplasm
   D-gluconate [extracellular space] <-> D-gluconate [periplasm]

540. D-gluconate transport via proton symport, reversible, periplasmatic
   D-gluconate [periplasm] + proton [periplasm] <-> D-gluconate [cytosol] + proton [cytosol]

541. D-glucarate(2-) diffusion extracellular to periplasm
   D-glucarate(2-) [extracellular space] <-> D-glucarate(2-) [periplasm]

542. glucarate transport in via proton symport, periplasmatic
   D-glucarate(2-) [periplasm] + proton [periplasm] <-> D-glucarate(2-) [cytosol] + proton [cytosol]

543. D-glucuronate diffusion extracellular to periplasm
   D-glucuronate [extracellular space] <-> D-glucuronate [periplasm]

544. glucuronate transport in via proton symport, periplasmatic
   D-glucuronate [periplasm] + proton [periplasm] <-> D-glucuronate [cytosol] + proton [cytosol]

545. D-glucose diffusion extracellular to periplasm
   D-glucose [extracellular space] <-> D-glucose [periplasm]

546. D-glucose transport via ABC system, periplasmatic, EC 3.6.3.17
   ATP [cytosol] + D-glucose [periplasm] + Water [cytosol] -> ADP [cytosol] + D-glucose [cytosol] + proton [cytosol] + hydrogenphosphate [cytosol]

547. D-glucose transport via PEP:Pyr PTS, periplasmatic
   D-glucose [periplasm] + Phosphoenolpyruvate [cytosol] -> D-Glucose 6-phosphate [cytosol] + Pyruvate [cytosol]

548. L-glutamine diffusion extracellular to periplasm
   L-glutamine [extracellular space] <-> L-glutamine [periplasm]

549. L-glutamine transport via ABC system, periplasmatic, EC 3.6.3.21
   ATP [cytosol] + L-glutamine [periplasm] + Water [cytosol] -> ADP [cytosol] + L-glutamine [cytosol] + proton [cytosol] + hydrogenphosphate [cytosol]

550. L-glutamine reversible transport via proton symport, periplasmatic
   L-glutamine [periplasm] + proton [periplasm] <-> L-glutamine [cytosol] + proton [cytosol]

551. Galantamine Glucuronide diffusion extracellular to periplasm
   Galantamine Glucuronide [extracellular space] <-> Galantamine Glucuronide [periplasm]

552. Glucuronate transport in via proton symport Galantamine Glucuronide, periplasmatic
   Galantamine Glucuronide [periplasm] + proton [periplasm] -> Galantamine Glucuronide [cytosol] + proton [cytosol]

553. beta-glucuronidase reaction product export Galantamine, periplasmatic
   Galantamine [cytosol] -> Galantamine [periplasm]

554. Galantamine diffusion extracellular to periplasm
   Galantamine [extracellular space] <-> Galantamine [periplasm]

555. L-glutamate diffusion extracellular to periplasm
   L-glutamate [extracellular space] <-> L-glutamate [periplasm]

556. L-glutamate transport via ABC system, periplasmatic, EC 3.6.3.21
   ATP [cytosol] + L-glutamate [periplasm] + Water [cytosol] -> ADP [cytosol] + L-glutamate [cytosol] + proton [cytosol] + hydrogenphosphate [cytosol]

557. L-glutamate transport in via proton symport, periplasmatic
   L-glutamate [periplasm] + proton [periplasm] -> L-glutamate [cytosol] + proton [cytosol]

558. Major Facilitator (Mfs) Tcdb:2.A.18.6.3, periplasmatic
   L-glutamate [periplasm] + Sodium [periplasm] -> L-glutamate [cytosol] + Sodium [cytosol]

559. Glycyl-L-asparagine diffusion extracellular to periplasm
   Glycyl-L-asparagine [extracellular space] <-> Glycyl-L-asparagine [periplasm]

560. Glycyl-L-asparagine transport via ABC system, periplasmatic
   ATP [cytosol] + Glycyl-L-asparagine [periplasm] + Water [cytosol] -> ADP [cytosol] + Glycyl-L-asparagine [cytosol] + proton [cytosol] + hydrogenphosphate [cytosol]

561. Glycyl-L-aspartate diffusion extracellular to periplasm
   Glycyl-L-aspartate [extracellular space] <-> Glycyl-L-aspartate [periplasm]

562. Glycyl-L-aspartate transport via ABC system, periplasmatic
   ATP [cytosol] + Glycyl-L-aspartate [periplasm] + Water [cytosol] -> ADP [cytosol] + Glycyl-L-aspartate [cytosol] + proton [cytosol] + hydrogenphosphate [cytosol]

563. glycine betaine diffusion extracellular to periplasm
   glycine betaine [extracellular space] <-> glycine betaine [periplasm]

564. Glycine betaine transport via ABC system, periplasmatic
   ATP [cytosol] + glycine betaine [periplasm] + Water [cytosol] -> ADP [cytosol] + glycine betaine [cytosol] + proton [cytosol] + hydrogenphosphate [cytosol]

565. Glycine betaine transport via proton symport, reversible, periplasmatic
   glycine betaine [periplasm] + proton [periplasm] <-> glycine betaine [cytosol] + proton [cytosol]

566. Glycerol 3-phosphate diffusion extracellular to periplasm
   Glycerol 3-phosphate [extracellular space] <-> Glycerol 3-phosphate [periplasm]

567. sn-Glycerol 3-phosphate transport via ABC system, periplasmatic, EC 3.6.3.20
   ATP [cytosol] + Glycerol 3-phosphate [periplasm] + Water [cytosol] -> ADP [cytosol] + Glycerol 3-phosphate [cytosol] + proton [cytosol] + hydrogenphosphate [cytosol]

568. glycerol-3-phosphate transport in via proton symport irreversible, periplasmatic
   Glycerol 3-phosphate [periplasm] + proton [periplasm] -> Glycerol 3-phosphate [cytosol] + proton [cytosol]

569. glycolate diffusion extracellular to periplasm
   glycolate [extracellular space] <-> glycolate [periplasm]

570. glycolate transport via proton symport, reversible, periplasmatic
   glycolate [periplasm] + proton [periplasm] <-> glycolate [cytosol] + proton [cytosol]

571. Gly-Cys diffusion extracellular to periplasm
   Gly-Cys [extracellular space] <-> Gly-Cys [periplasm]

572. Gly-Cys ABC transporter, periplasmatic
   ATP [cytosol] + Gly-Cys [periplasm] + Water [cytosol] -> ADP [cytosol] + Gly-Cys [cytosol] + proton [cytosol] + hydrogenphosphate [cytosol]

573. Glycerol diffusion extracellular to periplasm
   Glycerol [extracellular space] <-> Glycerol [periplasm]

574. Glycerol Transport via Channel, periplasmatic
   Glycerol [cytosol] <-> Glycerol [periplasm]

575. Glycyl-L-glutamine diffusion extracellular to periplasm
   Glycyl-L-glutamine [extracellular space] <-> Glycyl-L-glutamine [periplasm]

576. Glycyl-L-glutamine transport via ABC system, periplasmatic
   ATP [cytosol] + Glycyl-L-glutamine [periplasm] + Water [cytosol] -> ADP [cytosol] + Glycyl-L-glutamine [cytosol] + proton [cytosol] + hydrogenphosphate [cytosol]

577. Glycyl-L-glutamate diffusion extracellular to periplasm
   Glycyl-L-glutamate [extracellular space] <-> Glycyl-L-glutamate [periplasm]

578. Glycyl-L-glutamate transport via ABC system, periplasmatic
   ATP [cytosol] + Glycyl-L-glutamate [periplasm] + Water [cytosol] -> ADP [cytosol] + Glycyl-L-glutamate [cytosol] + proton [cytosol] + hydrogenphosphate [cytosol]

579. Glycylleucine diffusion extracellular to periplasm
   Glycylleucine [extracellular space] <-> Glycylleucine [periplasm]

580. Transport of Glycylleucine by the Apical Pept1 Amino Acid Transporters, periplasmatic
   Glycylleucine [periplasm] + proton [periplasm] -> Glycylleucine [cytosol] + proton [cytosol]

581. Glycyl-L-methionine diffusion extracellular to periplasm
   Glycyl-L-methionine [extracellular space] <-> Glycyl-L-methionine [periplasm]

582. Glycyl-L-methionine transport via ABC system, periplasmatic
   ATP [cytosol] + Glycyl-L-methionine [periplasm] + Water [cytosol] -> ADP [cytosol] + Glycyl-L-methionine [cytosol] + proton [cytosol] + hydrogenphosphate [cytosol]

583. Glycylphenylalanine diffusion extracellular to periplasm
   Glycylphenylalanine [extracellular space] <-> Glycylphenylalanine [periplasm]

584. Glycyl-L-phenylalanine transport via ABC system, periplasmatic
   ATP [cytosol] + Glycylphenylalanine [periplasm] + Water [cytosol] -> ADP [cytosol] + Glycylphenylalanine [cytosol] + proton [cytosol] + hydrogenphosphate [cytosol]

585. Glycylproline diffusion extracellular to periplasm
   Glycylproline [extracellular space] <-> Glycylproline [periplasm]

586. Glycyl-L-proline transport via ABC system, periplasmatic
   ATP [cytosol] + Glycylproline [periplasm] + Water [cytosol] -> ADP [cytosol] + Glycylproline [cytosol] + proton [cytosol] + hydrogenphosphate [cytosol]

587. Glycyl-L-tyrosine diffusion extracellular to periplasm
   Glycyl-L-tyrosine [extracellular space] <-> Glycyl-L-tyrosine [periplasm]

588. Glycyl-L-tyrosine transport via ABC system, periplasmatic
   ATP [cytosol] + Glycyl-L-tyrosine [periplasm] + Water [cytosol] -> ADP [cytosol] + Glycyl-L-tyrosine [cytosol] + proton [cytosol] + hydrogenphosphate [cytosol]

589. Glycine diffusion extracellular to periplasm
   Glycine [extracellular space] <-> Glycine [periplasm]

590. Glycine Reversible Transport via Proton Symport, periplasmatic
   Glycine [periplasm] + proton [periplasm] <-> Glycine [cytosol] + proton [cytosol]

591. Gemfibrozil 1-O-Beta-Glucuronide diffusion extracellular to periplasm
   Gemfibrozil 1-O-Beta-Glucuronide [extracellular space] <-> Gemfibrozil 1-O-Beta-Glucuronide [periplasm]

592. Glucuronate transport in via proton symport Gemfibrozil 1-O-Beta-Glucuronide, periplasmatic
   Gemfibrozil 1-O-Beta-Glucuronide [periplasm] + proton [periplasm] -> Gemfibrozil 1-O-Beta-Glucuronide [cytosol] + proton [cytosol]

593. M3 Glucuronide diffusion extracellular to periplasm
   M3 Glucuronide [extracellular space] <-> M3 Glucuronide [periplasm]

594. Glucuronate transport in via proton symport M3 Glucuronide, periplasmatic
   M3 Glucuronide [periplasm] + proton [periplasm] -> M3 Glucuronide [cytosol] + proton [cytosol]

595. beta-glucuronidase reaction product export Gemfibrozil M3 (Benzoic Acid Metabolite), periplasmatic
   Gemfibrozil M3 (Benzoic Acid Metabolite) [cytosol] -> Gemfibrozil M3 (Benzoic Acid Metabolite) [periplasm]

596. Gemfibrozil M3 (Benzoic Acid Metabolite) diffusion extracellular to periplasm
   Gemfibrozil M3 (Benzoic Acid Metabolite) [extracellular space] <-> Gemfibrozil M3 (Benzoic Acid Metabolite) [periplasm]

597. M2 Glucuronide diffusion extracellular to periplasm
   M2 Glucuronide [extracellular space] <-> M2 Glucuronide [periplasm]

598. Glucuronate transport in via proton symport M2 Glucuronide, periplasmatic
   M2 Glucuronide [periplasm] + proton [periplasm] -> M2 Glucuronide [cytosol] + proton [cytosol]

599. beta-glucuronidase reaction product export Gemfibrozil M2 (Benzyl Alcohol Metabolite), periplasmatic
   Gemfibrozil M2 (Benzyl Alcohol Metabolite) [cytosol] -> Gemfibrozil M2 (Benzyl Alcohol Metabolite) [periplasm]

600. Gemfibrozil M2 (Benzyl Alcohol Metabolite) diffusion extracellular to periplasm
   Gemfibrozil M2 (Benzyl Alcohol Metabolite) [extracellular space] <-> Gemfibrozil M2 (Benzyl Alcohol Metabolite) [periplasm]

601. M1 Glucuronide diffusion extracellular to periplasm
   M1 Glucuronide [extracellular space] <-> M1 Glucuronide [periplasm]

602. Glucuronate transport in via proton symport M1 Glucuronide, periplasmatic
   M1 Glucuronide [periplasm] + proton [periplasm] -> M1 Glucuronide [cytosol] + proton [cytosol]

603. beta-glucuronidase reaction product export Gemfibrozil M1 (4-Ring Hydroxylated Metabolite), periplasmatic
   Gemfibrozil M1 (4-Ring Hydroxylated Metabolite) [cytosol] -> Gemfibrozil M1 (4-Ring Hydroxylated Metabolite) [periplasm]

604. Gemfibrozil M1 (4-Ring Hydroxylated Metabolite) diffusion extracellular to periplasm
   Gemfibrozil M1 (4-Ring Hydroxylated Metabolite) [extracellular space] <-> Gemfibrozil M1 (4-Ring Hydroxylated Metabolite) [periplasm]

605. beta-glucuronidase reaction product export Gemfibrozil, periplasmatic
   Gemfibrozil [cytosol] -> Gemfibrozil [periplasm]

606. Gemfibrozil diffusion extracellular to periplasm
   Gemfibrozil [extracellular space] <-> Gemfibrozil [periplasm]

607. Guanosine diffusion extracellular to periplasm
   Guanosine [extracellular space] <-> Guanosine [periplasm]

608. Guanosine Transport in via Proton Symport Reversible, periplasmatic
   Guanosine [periplasm] + proton [periplasm] <-> Guanosine [cytosol] + proton [cytosol]

609. glucuronide-thiomethyl-acetaminophen conjugate diffusion extracellular to periplasm
   glucuronide-thiomethyl-acetaminophen conjugate [extracellular space] <-> glucuronide-thiomethyl-acetaminophen conjugate [periplasm]

610. Glucuronate transport in via proton symport glucuronide-thiomethyl-acetaminophen conjugate, periplasmatic
   glucuronide-thiomethyl-acetaminophen conjugate [periplasm] + proton [periplasm] -> glucuronide-thiomethyl-acetaminophen conjugate [cytosol] + proton [cytosol]

611. Water diffusion extracellular to periplasm
   Water [extracellular space] <-> Water [periplasm]

612. H2O Transport via Diffusion, periplasmatic
   Water [periplasm] <-> Water [cytosol]

613. Hydrogen sulfide diffusion extracellular to periplasm
   Hydrogen sulfide [extracellular space] <-> Hydrogen sulfide [periplasm]

614. h2s transport (diffusion), periplasmatic
   Hydrogen sulfide [periplasm] <-> Hydrogen sulfide [cytosol]

615. hydrogen transport, periplasmatic
   Hydrogen [cytosol] <-> Hydrogen [periplasm]

616. Hydrogen diffusion extracellular to periplasm
   Hydrogen [extracellular space] <-> Hydrogen [periplasm]

617. Hexadecanoate (n-C16:0) diffusion extracellular to periplasm
   Hexadecanoate (n-C16:0) [extracellular space] <-> Hexadecanoate (n-C16:0) [periplasm]

618. Hexadecanoate transport via proton symport, periplasmatic
   proton [periplasm] + Hexadecanoate (n-C16:0) [periplasm] -> proton [cytosol] + Hexadecanoate (n-C16:0) [cytosol]

619. hexanesulfonate diffusion extracellular to periplasm
   hexanesulfonate [extracellular space] <-> hexanesulfonate [periplasm]

620. hexanesulfonate transport via ABC system, periplasmatic
   ATP [cytosol] + Water [cytosol] + hexanesulfonate [periplasm] -> ADP [cytosol] + proton [cytosol] + hexanesulfonate [cytosol] + hydrogenphosphate [cytosol]

621. Mercury (Hg+2) ABC transporter, periplasmatic
   ATP [cytosol] + Water [cytosol] + Hg2+ [cytosol] -> ADP [cytosol] + proton [cytosol] + Hg2+ [periplasm] + hydrogenphosphate [cytosol]

622. Hg2+ diffusion extracellular to periplasm
   Hg2+ [extracellular space] <-> Hg2+ [periplasm]

623. L-histidine diffusion extracellular to periplasm
   L-histidine [extracellular space] <-> L-histidine [periplasm]

624. Transport of L-Histidine by Y+ Transporter, periplasmatic
   L-histidine [cytosol] <-> L-histidine [periplasm]

625. L-histidine transport via ABC system, periplasmatic, EC 3.6.3.21
   ATP [cytosol] + Water [cytosol] + L-histidine [periplasm] -> ADP [cytosol] + proton [cytosol] + L-histidine [cytosol] + hydrogenphosphate [cytosol]

626. L histidine transport in via proton symport, periplasmatic
   proton [periplasm] + L-histidine [periplasm] -> proton [cytosol] + L-histidine [cytosol]

627. Hesperetin 3,7-Diglucuronide diffusion extracellular to periplasm
   Hesperetin 3,7-Diglucuronide [extracellular space] <-> Hesperetin 3,7-Diglucuronide [periplasm]

628. Glucuronate transport in via proton symport Hesperetin 3 7-Diglucuronide, periplasmatic
   proton [periplasm] + Hesperetin 3,7-Diglucuronide [periplasm] -> proton [cytosol] + Hesperetin 3,7-Diglucuronide [cytosol]

629. Hesperetin 3-O-Glucuronide 7-Sulfate diffusion extracellular to periplasm
   Hesperetin 3-O-Glucuronide 7-Sulfate [extracellular space] <-> Hesperetin 3-O-Glucuronide 7-Sulfate [periplasm]

630. Glucuronate transport in via proton symport Hesperetin 3-O-Glucuronide 7-Sulfate, periplasmatic
   proton [periplasm] + Hesperetin 3-O-Glucuronide 7-Sulfate [periplasm] -> proton [cytosol] + Hesperetin 3-O-Glucuronide 7-Sulfate [cytosol]

631. Hesperetin 3-O-Glucuronide (Aglycone Of Hesperidin) diffusion extracellular to periplasm
   Hesperetin 3-O-Glucuronide (Aglycone Of Hesperidin) [extracellular space] <-> Hesperetin 3-O-Glucuronide (Aglycone Of Hesperidin) [periplasm]

632. Glucuronate transport in via proton symport Hesperetin 3-O-Glucuronide (Aglycone Of Hesperidin), periplasmatic
   proton [periplasm] + Hesperetin 3-O-Glucuronide (Aglycone Of Hesperidin) [periplasm] -> proton [cytosol] + Hesperetin 3-O-Glucuronide (Aglycone Of Hesperidin) [cytosol]

633. beta-glucuronidase reaction product export Hesperetin 3-O-Glucuronide (Aglycone Of Hesperidin), periplasmatic
   Hesperetin 3-O-Glucuronide (Aglycone Of Hesperidin) [cytosol] -> Hesperetin 3-O-Glucuronide (Aglycone Of Hesperidin) [periplasm]

634. beta-glucuronidase reaction product export Hesperetin 3-O-Sulfate, periplasmatic
   Hesperetin 3-O-Sulfate [cytosol] -> Hesperetin 3-O-Sulfate [periplasm]

635. Hesperetin 3-O-Sulfate diffusion extracellular to periplasm
   Hesperetin 3-O-Sulfate [extracellular space] <-> Hesperetin 3-O-Sulfate [periplasm]

636. Hesperetin 7-O-Glucuronide 3-Sulfate diffusion extracellular to periplasm
   Hesperetin 7-O-Glucuronide 3-Sulfate [extracellular space] <-> Hesperetin 7-O-Glucuronide 3-Sulfate [periplasm]

637. Glucuronate transport in via proton symport Hesperetin 7-O-Glucuronide 3-Sulfate, periplasmatic
   proton [periplasm] + Hesperetin 7-O-Glucuronide 3-Sulfate [periplasm] -> proton [cytosol] + Hesperetin 7-O-Glucuronide 3-Sulfate [cytosol]

638. Hesperetin 7-O-Glucuronide (Aglycone Of Hesperidin) diffusion extracellular to periplasm
   Hesperetin 7-O-Glucuronide (Aglycone Of Hesperidin) [extracellular space] <-> Hesperetin 7-O-Glucuronide (Aglycone Of Hesperidin) [periplasm]

639. Glucuronate transport in via proton symport Hesperetin 7-O-Glucuronide (Aglycone Of Hesperidin), periplasmatic
   proton [periplasm] + Hesperetin 7-O-Glucuronide (Aglycone Of Hesperidin) [periplasm] -> proton [cytosol] + Hesperetin 7-O-Glucuronide (Aglycone Of Hesperidin) [cytosol]

640. beta-glucuronidase reaction product export Hesperetin 7-O-Glucuronide (Aglycone Of Hesperidin), periplasmatic
   Hesperetin 7-O-Glucuronide (Aglycone Of Hesperidin) [cytosol] -> Hesperetin 7-O-Glucuronide (Aglycone Of Hesperidin) [periplasm]

641. beta-glucuronidase reaction product export Hesperetin 7-O-Sulfate, periplasmatic
   Hesperetin 7-O-Sulfate [cytosol] -> Hesperetin 7-O-Sulfate [periplasm]

642. Hesperetin 7-O-Sulfate diffusion extracellular to periplasm
   Hesperetin 7-O-Sulfate [extracellular space] <-> Hesperetin 7-O-Sulfate [periplasm]

643. beta-glucuronidase reaction product export Hesperetin, periplasmatic
   Hesperetin [cytosol] -> Hesperetin [periplasm]

644. Hesperetin diffusion extracellular to periplasm
   Hesperetin [extracellular space] <-> Hesperetin [periplasm]

645. Hypoxanthine diffusion extracellular to periplasm
   Hypoxanthine [extracellular space] <-> Hypoxanthine [periplasm]

646. Hypoxanthine transport irreversible, periplasmatic
   Hypoxanthine [periplasm] -> Hypoxanthine [cytosol]

647. proton diffusion extracellular to periplasm
   proton [extracellular space] <-> proton [periplasm]

648. ibuprofen acyl glucuronide diffusion extracellular to periplasm
   ibuprofen acyl glucuronide [extracellular space] <-> ibuprofen acyl glucuronide [periplasm]

649. Glucuronate transport in via proton symport ibuprofen acyl glucuronide, periplasmatic
   proton [periplasm] + ibuprofen acyl glucuronide [periplasm] -> proton [cytosol] + ibuprofen acyl glucuronide [cytosol]

650. beta-glucuronidase reaction product export ibuprofen-S, periplasmatic
   ibuprofen-S [cytosol] -> ibuprofen-S [periplasm]

651. ibuprofen-S diffusion extracellular to periplasm
   ibuprofen-S [extracellular space] <-> ibuprofen-S [periplasm]

652. L-Idonate diffusion extracellular to periplasm
   L-Idonate [extracellular space] <-> L-Idonate [periplasm]

653. L-idonate transport via proton symport, reversible, periplasmatic, EC 3.6.3
   proton [periplasm] + L-Idonate [periplasm] <-> proton [cytosol] + L-Idonate [cytosol]

654. L-isoleucine diffusion extracellular to periplasm
   L-isoleucine [extracellular space] <-> L-isoleucine [periplasm]

655. L-isoleucine transport via ABC system, periplasmatic
   ATP [cytosol] + Water [cytosol] + L-isoleucine [periplasm] -> ADP [cytosol] + proton [cytosol] + L-isoleucine [cytosol] + hydrogenphosphate [cytosol]

656. L-isoleucine reversible transport via proton symport, periplasmatic
   proton [periplasm] + L-isoleucine [periplasm] <-> proton [cytosol] + L-isoleucine [cytosol]

657. Indomethacin Glucuronide diffusion extracellular to periplasm
   Indomethacin Glucuronide [extracellular space] <-> Indomethacin Glucuronide [periplasm]

658. Glucuronate transport in via proton symport Indomethacin Glucuronide, periplasmatic
   proton [periplasm] + Indomethacin Glucuronide [periplasm] -> proton [cytosol] + Indomethacin Glucuronide [cytosol]

659. beta-glucuronidase reaction product export Indomethacin, periplasmatic
   Indomethacin [cytosol] -> Indomethacin [periplasm]

660. Indomethacin diffusion extracellular to periplasm
   Indomethacin [extracellular space] <-> Indomethacin [periplasm]

661. indole-3-acetate diffusion extracellular to periplasm
   indole-3-acetate [extracellular space] <-> indole-3-acetate [periplasm]

662. Indole-3-acetate transport in via proton symport reversible, periplasmatic
   proton [periplasm] + indole-3-acetate [periplasm] <-> proton [cytosol] + indole-3-acetate [cytosol]

663. Indole diffusion extracellular to periplasm
   Indole [extracellular space] <-> Indole [periplasm]

664. Indole transport via proton symport, reversible, periplasmatic
   proton [periplasm] + Indole [periplasm] <-> proton [cytosol] + Indole [cytosol]

665. Inosine diffusion extracellular to periplasm
   Inosine [extracellular space] <-> Inosine [periplasm]

666. Inosine Transport in via Proton Symport, Reversible, periplasmatic
   proton [periplasm] + Inosine [periplasm] <-> proton [cytosol] + Inosine [cytosol]

667. Indanyl Glucuronide M1 diffusion extracellular to periplasm
   Indanyl Glucuronide M1 [extracellular space] <-> Indanyl Glucuronide M1 [periplasm]

668. Glucuronate transport in via proton symport Indanyl Glucuronide M1, periplasmatic
   proton [periplasm] + Indanyl Glucuronide M1 [periplasm] -> proton [cytosol] + Indanyl Glucuronide M1 [cytosol]

669. beta-glucuronidase reaction product export Indinavir, periplasmatic
   Indinavir [cytosol] -> Indinavir [periplasm]

670. Indinavir diffusion extracellular to periplasm
   Indinavir [extracellular space] <-> Indinavir [periplasm]

671. Isethionic acid diffusion extracellular to periplasm
   Isethionic acid [extracellular space] <-> Isethionic acid [periplasm]

672. isethionate transport via ABC system, periplasmatic
   ATP [cytosol] + Water [cytosol] + Isethionic acid [periplasm] -> ADP [cytosol] + proton [cytosol] + Isethionic acid [cytosol] + hydrogenphosphate [cytosol]

673. Isoniazid diffusion extracellular to periplasm
   Isoniazid [extracellular space] <-> Isoniazid [periplasm]

674. Isoniazid permease, periplasmatic
   Isoniazid [periplasm] <-> Isoniazid [cytosol]

675. Isosorbide 5-Mononitrate 2-Beta-D-Glucuronide diffusion extracellular to periplasm
   Isosorbide 5-Mononitrate 2-Beta-D-Glucuronide [extracellular space] <-> Isosorbide 5-Mononitrate 2-Beta-D-Glucuronide [periplasm]

676. Glucuronate transport in via proton symport Isosorbide 5-Mononitrate 2-Beta-D-Glucuronide, periplasmatic
   proton [periplasm] + Isosorbide 5-Mononitrate 2-Beta-D-Glucuronide [periplasm] -> proton [cytosol] + Isosorbide 5-Mononitrate 2-Beta-D-Glucuronide [cytosol]

677. beta-glucuronidase reaction product export Isosorbide 5-Mononitrate, periplasmatic
   Isosorbide 5-Mononitrate [cytosol] -> Isosorbide 5-Mononitrate [periplasm]

678. Isosorbide 5-Mononitrate  diffusion extracellular to periplasm
   Isosorbide 5-Mononitrate [extracellular space] <-> Isosorbide 5-Mononitrate [periplasm]

679. Ketoprofen Glucuronide diffusion extracellular to periplasm
   Ketoprofen Glucuronide [extracellular space] <-> Ketoprofen Glucuronide [periplasm]

680. Glucuronate transport in via proton symport Ketoprofen Glucuronide, periplasmatic
   proton [periplasm] + Ketoprofen Glucuronide [periplasm] -> proton [cytosol] + Ketoprofen Glucuronide [cytosol]

681. beta-glucuronidase reaction product export Ketoprofen (2-(3-Benzoylphenyl)Propionic Acid), periplasmatic
   Ketoprofen (2-(3-Benzoylphenyl)Propionic Acid) [cytosol] -> Ketoprofen (2-(3-Benzoylphenyl)Propionic Acid) [periplasm]

Subsystem: Transport, periplasmatic